Reactions with no subsystem in Streptococcus pneumoniae GA05245
Subsystem of AGORA2 Streptococcus pneumoniae GA05245, a genome-scale metabolic model of Streptococcus pneumoniae GA05245, version 2.01. It holds 4 reactions and 5 genes.

1. ATP synthase (four protons for one ATP), EC 3.6.3.14
   ADP [cytosol] + 4 H+ [extracellular space] + phosphate [cytosol] => ATP [cytosol] + H2O [cytosol] + 3 H+ [cytosol]
   Genes: unknown gene and CN83_RS0107345 and CN83_RS0107340 and CN83_RS0107355 and CN83_RS0107350 and unknown genes and CN83_RS0107360 and unknown gene
   MetaNetX MNXR81785

2. Trimethylamine N-oxide reductase (menaquinol 8), EC 1.6.6.9
   H+ + Menaquinol 8 + Trimethylamine N-oxide => H2O + Menaquinone 8 + trimethylamine  (cytosol)
   MetaNetX MNXR26708

3. bio1
   0.0079397 10-Formyltetrahydrofolate + 0.0079397 2-Demethylmenaquinone 8 + 0.0079397 5-Methyltetrahydrofolate + 0.0079397 acyl carrier protein + 0.0018061 Peptidoglycan polymer (n subunits) + 0.0079397 Adenosylcobalamin + 0.0018061 Anteisoheptadecanoyllipoteichoic acid (n=24), linked, unsubstituted + 0.0018061 Anteisoheptadecanoyllipoteichoic acid (n=24), linked, N-acetyl-D-glucosamine + 0.0018061 Anteisoheptadecanoyllipoteichoic acid (n=24), linked, D-alanine substituted + 0.0018061 Anteisoheptadecanoyllipoteichoic acid (n=24), linked, glucose substituted + 0.26756 L-alanine + 0.0079397 S-Adenosyl-L-methionine + 0.1934 L-arginine + 0.14833 L-asparagine + 0.14833 L-aspartate + 41.2914 ATP + 0.0079397 calcium(2+) + 0.0079397 Chloride + 0.0085871 cardiolipin (tetraoctadecanoyl, n-C18:0) + 0.0085871 cardiolipin (14-methyl-hexadecanoyl, anteiso-C17) + 0.0085871 cardiolipin (15-methyl-hexadecanoyl, iso-C17) + 0.0079397 CoA + 0.0079397 Co2+ + 0.026124 CTP + 0.0079397 Cu2+ + 0.056954 L-cysteine + 0.016233 dATP + 0.010643 dCTP + 0.010643 dGTP + DNA replication + 0.016233 dTTP + 0.0079397 FAD + 0.0079397 Fe2+ + 0.0079397 Fe3+ + 0.261 L-glutamine + 0.261 L-glutamate + 0.40933 Glycine + 0.0018061 glycerol teichoic acid (n=45), linked, unsubstituted + 0.0018061 glycerol teichoic acid (n=45), linked, D-ala substituted + 0.0018061 glycerol teichoic acid (n=45), linked, glucose substituted + 0.0079397 Reduced glutathione + 0.042403 GTP + 41.257 H+ + 0.081948 L-histidine + 0.0018061 Isoheptadecanoyllipoteichoic acid (n=24), linked, unsubstituted + 0.0018061 Isoheptadecanoyllipoteichoic acid (n=24), linked, N-acetyl-D-glucosamine + 0.0018061 Isoheptadecanoyllipoteichoic acid (n=24), linked, D-alanine substituted + 0.0018061 Isoheptadecanoyllipoteichoic acid (n=24), linked, glucose substituted + 0.27043 L-isoleucine + 0.0079397 potassium + 0.34746 L-leucine + 0.3237 L-lysine + 0.1135 L-methionine + 0.0079397 magnesium + 0.0079397 Mn2+ + 0.0079397 Menaquinone 8 + 0.0079397 NAD+ + 0.0079397 NADP+ + 0.0085871 phosphatidylethanolamine (dioctadecanoyl, n-C18:0) + 0.0085871 Phosphatidylethanolamine (14-methyl-hexadecanoyl, anteiso-C17) + 0.0085871 Phosphatidylethanolamine (15-methyl-hexadecanoyl, iso-C17) + 0.0085871 Phosphatidylglycerol (dioctadecanoyl, n-C18:0) + 0.0085871 Phosphatidylglycerol (14-methyl-hexadecanoyl, anteiso-C17) + 0.0085871 Phosphatidylglycerol (15-methyl-hexadecanoyl, iso-C17) + 0.17619 L-phenylalanine + 0.0079397 Protoheme + 0.16103 L-proline + Protein biosynthesis + 0.0079397 Putrescine + 0.0079397 Pyridoxal 5-phosphate + 0.0079397 Ubiquinone-8 + 0.0079397 Riboflavin + RNA transcription + 0.21675 L-serine + 0.0079397 Siroheme + 0.0079397 sulfate + 0.0079397 Spermidine + 0.0018061 Stearoyllipoteichoic acid (n=24), linked, unsubstituted + 0.0018061 Stearoyllipoteichoic acid (n=24), linked, N-acetyl-D-glucosamine + 0.0018061 Stearoyllipoteichoic acid (n=24), linked, D-alanine substituted + 0.0018061 Stearoyllipoteichoic acid (n=24), linked, glucose substituted + 0.0018061 minor teichoic acid (acetylgalactosamine glucose phosphate, n=30) + 0.0079397 5,6,7,8-Tetrahydrofolate + 0.0079397 Thiamine diphosphate + 0.18684 L-threonine + 0.054496 L-tryptophan + 0.11104 L-tyrosine + 0.0018061 Undecaprenyl diphosphate + 0.028225 UTP + 0.30772 L-valine + 0.0079397 Zinc => 0.0072242 Peptidoglycan polymer (n-1 subunits) + 41.257 ADP + 0.0079397 apoprotein + Produced biomass + 0.0079397 Cobinamide + 0.0079397 5,6-Dimethylbenzimidazole + 45.354 H2O + 41.2491 phosphate + 0.1849 Diphosphate  (cytosol)

4. Trimethylamine N-oxide reductase (demethylmenaquinol 8), EC 1.6.6.9
   2-Demethylmenaquinol 8 + H+ + Trimethylamine N-oxide => 2-Demethylmenaquinone 8 + H2O + trimethylamine  (cytosol)
   MetaNetX MNXR26771